One subsystem of KBase model GCF_000190595.1, a genome-scale metabolic model of Cellulophaga lytica DSM 7489: 46 reactions and 31 genes.
The model file names no subsystems; reactions are grouped by the subsystem or pathway that their identifiers have in BiGG, VMH, KEGG or MetaCyc, so a group may be only a fragment of its pathway.

1. inosine:phosphate alpha-D-ribosyltransferase, EC 2.4.2.1, 2.4.2.15
   Phosphate + Inosine <-> HYXN + Ribose 1-phosphate  (cytosol)
   Genes: CELLY_RS14710 and CELLY_RS04065
   KEGG R01863

2. Inosine ribohydrolase, EC 3.2.2.1, 3.2.2.2, 3.2.2.8
   H2O + Inosine <-> D-Ribose + HYXN  (cytosol)
   Genes: CELLY_RS06905
   KEGG R01770

3. Adenosine ribohydrolase, EC 3.2.2.1, 3.2.2.7, 3.2.2.8
   H2O + Adenosine <-> D-Ribose + Adenine  (cytosol)
   Genes: CELLY_RS06905
   KEGG R01245

4. Xanthosine ribohydrolase, EC 3.2.2.1, 3.2.2.8
   H2O + Xanthosine <-> D-Ribose + XAN  (cytosol)
   Genes: CELLY_RS06905
   KEGG R02143

5. Guanosine ribohydrolase, EC 3.2.2.1, 3.2.2.8
   H2O + Guanosine <-> D-Ribose + Guanine  (cytosol)
   Genes: CELLY_RS06905
   KEGG R01677

6. guanosine:phosphate alpha-D-ribosyltransferase, EC 2.4.2.1, 2.4.2.15
   Phosphate + Guanosine <-> Guanine + Ribose 1-phosphate  (cytosol)
   Genes: CELLY_RS14710 and CELLY_RS04065
   KEGG R02147

7. Deoxyguanosine:orthophosphate ribosyltransferase, EC 2.4.2.1, 2.4.2.4
   Phosphate + Deoxyguanosine <-> Guanine + deoxyribose-1-phosphate  (cytosol)
   Genes: CELLY_RS14710 and CELLY_RS04065
   KEGG R01969

8. Guanine aminohydrolase, EC 3.5.4.3
   H2O + H+ + Guanine -> NH3 + XAN  (cytosol)
   Genes: CELLY_RS14565
   KEGG R01676

9. Xanthosine:orthophosphate ribosyltransferase, EC 2.4.2.-, 2.4.2.1
   Phosphate + Xanthosine <-> XAN + Ribose 1-phosphate  (cytosol)
   Genes: CELLY_RS14710 and CELLY_RS04065
   KEGG R02297

10. Adenosine:phosphate alpha-D-ribosyltransferase, EC 2.4.2.1
   Phosphate + Adenosine <-> Adenine + Ribose 1-phosphate  (cytosol)
   Genes: CELLY_RS14710 and CELLY_RS04065
   KEGG R01561

11. AMP:diphosphate phospho-D-ribosyltransferase, EC 2.4.2.7, 2.4.2.8
   PRPP + Adenine -> PPi + AMP + H+  (cytosol)
   Genes: CELLY_RS12025
   KEGG R00190

12. Deoxyadenosine:orthophosphate ribosyltransferase, EC 2.4.2.1
   Phosphate + Deoxyadenosine <-> Adenine + deoxyribose-1-phosphate  (cytosol)
   Genes: CELLY_RS14710 and CELLY_RS04065
   KEGG R02557

13. Deoxyinosine:orthophosphate ribosyltransferase, EC 2.4.2.1, 2.4.2.4
   Phosphate + Deoxyinosine <-> HYXN + deoxyribose-1-phosphate  (cytosol)
   Genes: CELLY_RS14710 and CELLY_RS04065
   KEGG R02748

14. guanosine-3',5'-bis(diphosphate) 3'-diphosphohydrolase, EC 3.1.7.2
   H2O + Guanosine 3',5'-bis(diphosphate) -> PPi + GDP  (cytosol)
   Genes: CELLY_RS01370
   KEGG R00336

15. ATP:AMP phosphotransferase, EC 2.7.4.3
   ATP + AMP + H+ <-> 2 ADP  (cytosol)
   Genes: CELLY_RS10625
   KEGG R00127

16. 1-(5-Phospho-D-ribosyl)-5-amino-4-imidazolecarboxylate carboxy-lyase, EC 4.1.1.21
   H+ + 5'-Phosphoribosyl-4-carboxy-5-aminoimidazole -> CO2 + AIR  (cytosol)
   Genes: (purE [CELLY_RS10615] and CELLY_RS10620) or CELLY_RS10620 or purE [CELLY_RS10615]
   KEGG R04209

17. 2-(Formamido)-N1-(5-phosphoribosyl)acetamidine cyclo-ligase (ADP-forming), EC 6.3.3.1
   ATP + 5'-Phosphoribosylformylglycinamidine <-> ADP + Phosphate + H+ + AIR  (cytosol)
   Genes: CELLY_RS01975
   KEGG R04208

18. rxn04457
   5-Hydroxy-2-oxo-4-ureido-2,5-dihydro-1H-imidazole-5-carboxylate -> CO2 + (R)-Allantoin  (cytosol)
   KEGG R06605

19. 5-phosphoribosylamine:diphosphate phospho-alpha-D-ribosyltransferase (glutamate-amidating), EC 2.4.2.14
   H2O + L-Glutamine + PRPP -> PPi + L-Glutamate + H+ + 5-Phosphoribosylamine  (cytosol)
   Genes: CELLY_RS06275
   KEGG R01072

20. 5-Phospho-D-ribosylamine:glycine ligase (ADP-forming), EC 6.3.4.13
   ATP + Glycine + 5-Phosphoribosylamine -> ADP + Phosphate + H+ + GAR  (cytosol)
   Genes: purD [CELLY_RS06860]
   KEGG R04144

21. 10-Formyltetrahydrofolate:5'-phosphoribosylglycinamide formyltransferase, EC 2.1.2.2
   10-Formyltetrahydrofolate + GAR <-> H+ + Tetrahydrofolate + N-Formyl-GAR  (cytosol)
   Genes: purN [CELLY_RS06290]
   KEGG R04325

22. 10-Formyltetrahydrofolate:5'-phosphoribosyl-5-amino-4-imidazolecarboxamide formyltransferase, EC 2.1.2.3
   10-Formyltetrahydrofolate + AICAR <-> Tetrahydrofolate + FAICAR  (cytosol)
   Genes: purH [CELLY_RS03905]
   KEGG R04560

23. IMP 1,2-hydrolase (decyclizing), EC 2.1.2.3, 3.5.4.10
   H2O + IMP <-> FAICAR  (cytosol)
   Genes: purH [CELLY_RS03905]
   KEGG R01127

24. 5'-Phosphoribosylformylglycinamide:L-glutamine amido-ligase (ADP-forming), EC 6.3.5.3
   H2O + ATP + L-Glutamine + N-Formyl-GAR -> ADP + Phosphate + L-Glutamate + H+ + 5'-Phosphoribosylformylglycinamidine  (cytosol)
   Genes: purL [CELLY_RS12850]
   KEGG R04463

25. ATP:GDP phosphotransferase, EC 2.7.4.6
   ATP + GDP <-> ADP + GTP  (cytosol)
   Genes: CELLY_RS01305
   KEGG R00330

26. IMP:L-aspartate ligase (GDP-forming), EC 6.3.4.4
   GTP + L-Aspartate + IMP -> Phosphate + GDP + 2 H+ + Adenylosuccinate  (cytosol)
   Genes: CELLY_RS01380
   KEGG R01135

27. N6-(1,2-dicarboxyethyl)AMP AMP-lyase (fumarate-forming), EC 4.3.2.2
   Adenylosuccinate <-> AMP + Fumarate  (cytosol)
   Genes: purB [CELLY_RS00710]
   KEGG R01083

28. 1-(5'-Phosphoribosyl)-5-amino-4-(N-succinocarboxamide)-imidazole AMP-lyase, EC 4.3.2.2
   SAICAR <-> H+ + Fumarate + AICAR  (cytosol)
   Genes: purB [CELLY_RS00710]
   KEGG R04559

29. 1-(5-Phosphoribosyl)-5-amino-4-carboxyimidazole:L-aspartate ligase (ADP-forming), EC 6.3.2.6
   ATP + L-Aspartate + 5'-Phosphoribosyl-4-carboxy-5-aminoimidazole -> ADP + Phosphate + H+ + SAICAR  (cytosol)
   Genes: CELLY_RS16035
   KEGG R04591

30. ATP:IDP phosphotransferase, EC 2.7.4.6
   ATP + IDP <-> ADP + ITP  (cytosol)
   Genes: CELLY_RS01305
   KEGG R00722

31. ATP:deoxyadenosine 5'-phosphotransferase, EC 2.7.1.76
   ATP + Deoxyadenosine <-> ADP + H+ + dAMP  (cytosol)
   Genes: folK [CELLY_RS09700] and CELLY_RS09850
   KEGG R02089

32. ATP:dAMP phosphotransferase, EC 2.7.4.11, 2.7.4.3
   ATP + H+ + dAMP <-> ADP + dADP  (cytosol)
   Genes: CELLY_RS10625
   KEGG R01547

33. ATP:dADP phosphotransferase, EC 2.7.4.6
   ATP + dADP <-> ADP + dATP  (cytosol)
   Genes: CELLY_RS01305
   KEGG R01137

34. 2'-Deoxyadenosine 5'-diphosphate:oxidized-thioredoxin 2'-oxidoreductase, EC 1.17.4.1
   ADP + trdrd -> H2O + dADP + trdox  (cytosol)
   Genes: CELLY_RS08405 or CELLY_RS08400
   KEGG R02017

35. ATP:sulfate adenylyltransferase, EC 2.7.7.4
   ATP + Sulfate <-> PPi + APS  (cytosol)
   Genes: cysD [CELLY_RS09900] or CELLY_RS09905
   KEGG R00529

36. ATP:GTP 3'-diphosphotransferase, EC 2.7.6.5
   ATP + GTP <-> AMP + 2 H+ + Guanosine 5'-triphosphate,3'-diphosphate  (cytosol)
   Genes: CELLY_RS01370
   KEGG R00429

37. 2',3'-Cyclic AMP 3'-nucleotidohydrolase, EC 3.1.4.16
   H2O + 2',3'-Cyclic AMP -> H+ + 3'-AMP  (cytosol)
   Genes: rny [CELLY_RS00095]
   KEGG R03537

38. 2',3'-Cyclic GMP 3'-nucleotidohydrolase, EC 3.1.4.16
   H2O + 2',3'-Cyclic GMP -> H+ + Gp  (cytosol)
   Genes: rny [CELLY_RS00095]
   KEGG R05135

39. IMP:NAD+ oxidoreductase, EC 1.1.1.205
   H2O + NAD + IMP <-> NADH + H+ + XMP  (cytosol)
   Genes: guaB [CELLY_RS00555]
   KEGG R01130

40. Xanthosine-5'-phosphate:L-glutamine amido-ligase (AMP-forming), EC 6.3.5.2
   H2O + ATP + L-Glutamine + XMP -> PPi + AMP + L-Glutamate + 3 H+ + GMP  (cytosol)
   Genes: guaA [CELLY_RS01110]
   KEGG R01231

41. ATP:GMP phosphotransferase, EC 2.7.4.8
   ATP + H+ + GMP <-> ADP + GDP  (cytosol)
   Genes: gmk [CELLY_RS08345]
   KEGG R00332

42. 2'-Deoxyguanosine 5'-diphosphate:oxidized-thioredoxin 2'-oxidoreductase, EC 1.17.4.1
   GDP + trdrd -> H2O + dGDP + trdox  (cytosol)
   Genes: CELLY_RS08405 or CELLY_RS08400
   KEGG R02019

43. ATP:(d)GMP phosphotransferase, EC 2.7.4.12, 2.7.4.8
   ATP + H+ + dGMP <-> ADP + dGDP  (cytosol)
   Genes: gmk [CELLY_RS08345]
   KEGG R02090

44. ATP:dGDP phosphotransferase, EC 2.7.4.6
   ATP + dGDP <-> ADP + dGTP  (cytosol)
   Genes: CELLY_RS01305
   KEGG R01857

45. dGTP triphosphohydrolase, EC 3.1.5.1
   H2O + dGTP <-> Deoxyguanosine + Triphosphate  (cytosol)
   Genes: dgt [CELLY_RS08305] and CELLY_RS14920
   KEGG R01856

46. ATP:deoxyguanosine 5'-phosphotransferase, EC 2.7.1.113
   ATP + Deoxyguanosine <-> ADP + H+ + dGMP  (cytosol)
   Genes: folK [CELLY_RS09700] and CELLY_RS09850
   KEGG R01967

Subsystem: Purine metabolism